Reactions with no subsystem in Slackia exigua (metagenomic species pangenome msp_0677c) (part 1 of 2)
Subsystem of Gut microbiome atlas model msp_0677c, a genome-scale metabolic model of Slackia exigua (metagenomic species pangenome msp_0677c). It holds 352 reactions.

- Phosphate + PPi → H2O + Triphosphate in the cytosol. Triphosphate phosphohydrolase (EC 3.6.1.25, 3.6.1.1), no gene assigned.
- ADP + H+ + Triphosphate → ATP + PPi in the cytosol. ATP:polyphosphate phosphotransferase (EC 2.7.4.1), no gene assigned.
- AMP + H+ + Triphosphate ⇌ ADP + PPi in the cytosol. adenylate kinase (Inorganic triphosphate) (EC 2.7.4.3), no gene assigned.
- H2O + Adenosine 3-5-bisphosphate → Phosphate + AMP + H+ in the cytosol. Adenosine 3',5'-bisphosphate 3'(2')-phosphohydrolase (EC 3.1.3.7), no gene assigned.
- NH3 + S-Inosyl-L-homocysteine → H2O + S-Adenosyl-homocysteine + H+ in the cytosol. S-Adenosyl-L-homocysteine aminohydrolase (EC 3.5.4.28), no gene assigned.
- 2 S-Adenosyl-L-methionine + 2 H+ + Uroporphyrin III ⇌ 2 S-Adenosyl-homocysteine + Sirohydrochlorin in the cytosol. S-Adenosyl-L-methionine:uroporphyrin-III C-methyltransferase (EC 2.1.1.107), no gene assigned.
- 2 S-Adenosyl-L-methionine + UroporphyrinogenIII ⇌ 2 S-Adenosyl-homocysteine + 4 H+ + Sirohydrochlorin in the cytosol. uroporphyrinogen methyltransferase (EC 2.1.1.107), no gene assigned.
- Fe2+ + Sirohydrochlorin ⇌ 2 H+ + Siroheme in the cytosol. sirohydrochlorin ferrochelatase, no gene assigned.
- 54.613 H2O + 59.98 ATP + 0.001787 NAD + 4.5e-05 NADH + 0.000335 NADPH + 0.000112 NADP + 0.000168 CoA + 0.01128 NH3 + 0.000223 FAD + 0.000223 Pyridoxal phosphate + 0.000223 S-Adenosyl-L-methionine + 0.000279 Acetyl-CoA + 0.2557 L-Glutamate + 0.000223 Heme + 0.003008 Mn2+ + 0.5953 Glycine + 0.003008 Zn2+ + 0.4991 L-Alanine + 0.2091 GTP + 0.3334 L-Lysine + 0.2342 L-Aspartate + 0.000223 GSH + 0.00376 Sulfate + 0.2874 L-Arginine + 0.1298 CTP + 0.2557 L-Glutamine + 0.2097 L-Serine + 0.000223 TPP + 0.003008 Cu2+ + 0.1493 L-Methionine + 0.1401 UTP + 0.004512 Ca2+ + 0.05523 L-Tryptophan + 0.18 L-Phenylalanine + 0.134 L-Tyrosine + 3.1e-05 Malonyl-CoA + 9.8e-05 Succinyl-CoA + 0.08899 L-Cysteine + 0.000223 Tetrahydrofolate + 0.004512 Cl- + 0.4378 L-Leucine + 0.02481 dATP + 0.03327 Putrescine + 0.0921 L-Histidine + 0.000223 5-10-Methylenetetrahydrofolate + 0.2148 L-Proline + 0.2342 L-Asparagine + 0.003008 Co2+ + 0.4119 L-Valine + 0.2465 L-Threonine + 0.000223 10-Formyltetrahydrofolate + 0.000223 Chorismate + 0.000223 Riboflavin + 0.02561 dGTP + 0.007519 Mg + 0.006744 Spermidine + 0.2823 L-Isoleucine + 0.000223 5-Methyltetrahydrofolate + 0.02561 dCTP + 0.02481 TTP + 0.000223 Siroheme + 5.5e-05 Bactoprenyl diphosphate + 0.006767 Fe2+ + 0.006767 fe3 + 0.001345 two linked disacharide tripeptide murein units (uncrosslinked, middle of chain) + 0.000605 two disacharide linked murein units, tripeptide crosslinked tetrapeptide (A2pm->D-ala) (middle of chain) + 0.005381 two linked disacharide tetrapeptide murein units (uncrosslinked, middle of chain) + 0.005448 two disacharide linked murein units, tetrapeptide corsslinked tetrapeptide (A2pm->D-ala) (middle of chain) + 0.000673 three disacharide linked murein units (tetrapeptide crosslinked tetrapeptide (A2pm->D-ala) & tetrapeptide corsslinked tetrapeptide (A2pm->D-ala)) (middle of chain) → 59.81 ADP + 58.8062 Phosphate + 0.7498 PPi + 59.81 H+ + Biomass in the cytosol. Biomass_Bacteria, no gene assigned.
- H2O + Acetamide → NH3 + Acetate in the cytosol. Acetamide amidohydrolase (EC 3.5.1.4), no gene assigned.
- D-glucose-6-phosphate ⇌ D-fructose-6-phosphate in the cytosol. D-Glucose-6-phosphate ketol-isomerase (EC 5.3.1.9), no gene assigned.
- PPi + D-fructose-6-phosphate → Phosphate + H+ + D-fructose-1,6-bisphosphate in the cytosol. Pyrophosphate:D-fructose-6-phosphate 1-phosphotransferase (EC 2.7.1.90), no gene assigned.
- CTP + D-fructose-6-phosphate → CDP + D-fructose-1,6-bisphosphate in the cytosol. CTP:D-fructose-6-phosphate 1-phosphotransferase (EC 2.7.1.11), no gene assigned.
- UTP + D-fructose-6-phosphate → UDP + D-fructose-1,6-bisphosphate in the cytosol. UTP:D-fructose-6-phosphate 1-phosphotransferase (EC 2.7.1.11), no gene assigned.
- ITP + D-fructose-6-phosphate → IDP + D-fructose-1,6-bisphosphate in the cytosol. ITP:D-fructose-6-phosphate 1-phosphotransferase (EC 2.7.1.11), no gene assigned.
- AMP + ITP ⇌ ADP + IDP in the cytosol. adentylate kinase (ITP) (EC 2.7.4.3), no gene assigned.
- 2 S + Dethiobiotin → BIOT + H2S in the cytosol. Dethiobiotin:sulfur sulfurtransferase (EC 2.8.1.6), no gene assigned.
- ATP + H+ + BIOT + Apo-[acetyl-CoA carboxylase] → PPi + AMP + Holo-[acetyl-CoA carboxylase] in the cytosol. Biotin:apo-[acetyl-CoA:carbondioxide ligase (ADP-forming)] ligase (EC 6.3.4.15), no gene assigned.
- 5-10-Methylenetetrahydrofolate + FADH2 ⇌ FAD + 5-Methyltetrahydrofolate in the cytosol. 5-Methyltetrahyfrofolate:(acceptor) oxidoreductase (EC 1.5.1.20, 1.7.99.5), no gene assigned.
- H2O + S-Ribosylhomocysteine → D-Ribose + Homocysteine in the cytosol. S-(5-deoxy-D-ribos-5-yl)-L-homocysteine homocysteine-lyase (EC 4.4.1.21), no gene assigned.
- Citrate ⇌ Isocitrate in the cytosol. citrate hydro-lyase (EC 4.2.1.3), no gene assigned.
- Putrescine + Carbamoylphosphate → Phosphate + 2 H+ + N-Carbamoylputrescine in the cytosol. Carbamoyl-phosphate:putrescine carbamoyltransferase (EC 2.1.3.6), no gene assigned.
- ATP + L-Serine + 2,3-Dihydroxybenzoate → ADP + Phosphate + H+ + 2,3-Dihydroxy-N-benzoyl-L-serine in the cytosol. 2,3-Dihydroxybenzoate:L-serine ligase (EC 6.3.2.14), no gene assigned.
- ATP + L-Serine + 2,3-Dihydroxybenzoate → PPi + AMP + 2,3-Dihydroxy-N-benzoyl-L-serine in the cytosol. 2,3-Dihydroxybenzoate:L-serine ligase (EC 6.3.2.14), no gene assigned.
- NADH + H+ + 2-Butenoate → NAD + Butyrate in the cytosol. butanoate:NAD+ delta2-oxidoreductase (EC 1.3.1.31), no gene assigned.
- CTP + Sedoheptulose7-phosphate → CDP + Sedoheptulose 1,7-bisphosphate in the cytosol. CTP:Sedoheptulose 7-phosphate 1-phosphotransferase (EC 2.7.1.11), no gene assigned.
- UTP + Sedoheptulose7-phosphate → UDP + Sedoheptulose 1,7-bisphosphate in the cytosol. UTP:Sedoheptulose 7-phosphate 1-phosphotransferase (EC 2.7.1.11), no gene assigned.
- ITP + Sedoheptulose7-phosphate → IDP + Sedoheptulose 1,7-bisphosphate in the cytosol. ITP:Sedoheptulose 7-phosphate 1-phosphotransferase (EC 2.7.1.11), no gene assigned.
- NADH + H+ + 3-Oxo-2-methylpropanoate → NAD + 3-Hydroxyisobutyrate in the cytosol. 3-Hydroxy-2-methylpropanoate:NAD+ oxidoreductase (EC 1.1.1.31, 1.1.1.35), no gene assigned.
- Phosphate + H+ + Nebularine ⇌ Purine + Ribose 1-phosphate in the cytosol. Purine nucleoside:orthophosphate ribosyltransferase (EC 2.4.2.1), no gene assigned.
- H2O + NG,NG-Dimethyl-L-arginine → Citrulline + (CH3)2NH in the cytosol. NG,NG-Dimethyl-L-arginine dimethylamidohydrolase (EC 3.5.3.18), no gene assigned.
- H2O + 3-Lysolecithin → Carboxylic acid + H+ + Glycerophosphocholine in the cytosol. 2-Acyl-sn-glycero-3-phosphocholine acylhydrolase (EC 3.1.1.5), no gene assigned.
- H2O + NAD + 2-Propyn-1-al → NADH + 2 H+ + Propynoate in the cytosol. 2-Propyn-1-al:NAD+ oxidoreductase (EC 1.2.1.3), no gene assigned.
- dTDPglucose ⇌ dTDP-galactose in the cytosol. dTDPglucose 4-epimerase (EC 5.1.3.2), no gene assigned.
- 2-Oxo-3-hydroxyisovalerate → ALCTT in the cytosol. 2-Acetolactate methylmutase (EC 5.4.99.3, 1.1.1.86), no gene assigned.
- H+ + ALCTT ⇌ CO2 + ACTN in the cytosol. 2-Acetolactate carboxy-lyase (EC 4.1.1.5), no gene assigned.
- TPP + ALCTT ⇌ Pyruvate + 2-Hydroxyethyl-ThPP in the cytosol. 2-Acetolactate pyruvate-lyase (carboxylating) (EC 2.2.1.6), no gene assigned.
- Pyruvate + L-2,4-Diaminobutyrate ⇌ L-Alanine + L-Aspartate4-semialdehyde in the cytosol. L-2,4-Diaminobutanoate:pyruvate aminotransferase (EC 2.6.1.46), no gene assigned.
- CoA + Pyruvate + Oxidizedferredoxin → CO2 + Acetyl-CoA + H+ + Reducedferredoxin in the cytosol. rxn05938 (EC 1.2.7.1), no gene assigned.
- Acetyl-CoA + Maltose → CoA + Acetyl-maltose in the cytosol. Acetyl-CoA:maltose O-acetyltransferase (EC 2.3.1.79), no gene assigned.
- Acetyl-CoA + beta-D-Galactoside → CoA + 6-Acetyl-beta-D-galactoside in the cytosol. Acyl-CoA:beta-D-galactoside 6-acetyltransferase (EC 2.3.1.18), no gene assigned.
- Acetyl-CoA + Carboxybiotin-carboxyl-carrier protein → Malonyl-CoA + Holo-[carboxylase] in the cytosol. Acetyl-CoA:carbon-dioxide ligase (ADP-forming) (EC 6.4.1.2), no gene assigned.
- ATP + H2CO3 + Holo-[carboxylase] ⇌ ADP + Phosphate + H+ + Carboxybiotin-carboxyl-carrier protein in the cytosol. biotin-carboxyl-carrier-protein:carbon-dioxide ligase (ADP-forming) (EC 6.3.4.14), no gene assigned.
- Acetyl-CoA + D-Glucose → CoA + 6-Acetyl-D-glucose in the cytosol. D-glucose O-acetyltransferase (EC 2.3.1.79), no gene assigned.
- Acetyl-CoA + Histone-L-lysine → CoA + Acetylhistone in the cytosol. Acetyl-CoA:histone acetyltransferase (EC 2.3.1.48), no gene assigned.
- H2O + 4-Coumaroyl-CoA ⇌ Acetyl-CoA + p-Hydroxybenzaldehyde in the cytosol. Enoyl-CoA hydratase/aldolase, no gene assigned.
- H2O + NAD + CoA + 4-Coumaroyl-CoA ⇌ NADH + Acetyl-CoA + H+ + 4-hydroxybenoyl-CoA in the cytosol. 4-hydroxybenzoyl-CoA formation, no gene assigned.
- H2O + 4-hydroxybenoyl-CoA ⇌ CoA + H+ + 4-Hydroxybenzoate in the cytosol. 4-hydroxybenzoate formation, no gene assigned.
- NAD + 4-Hydroxy-benzylalcohol ⇌ NADH + H+ + p-Hydroxybenzaldehyde in the cytosol. 4-hydroxy-benzyl-alcohol dehydrogenase, no gene assigned.
- CO2 + H+ + Succinyl-CoA + Reducedferredoxin ⇌ CoA + 2-Oxoglutarate + Oxidizedferredoxin in the cytosol. 2-oxoglutarate synthase (rev) (EC 1.2.7.3), no gene assigned.
- 2-Oxoglutarate + 4-Hydroxy-L-glutamate ⇌ L-Glutamate + 4-Hydroxy-2-oxoglutarate in the cytosol. 4-Hydroxy-L-glutamate:2-oxoglutarate aminotransferase (EC 2.6.1.23, 2.6.1.1), no gene assigned.
- ATP + L-Glutamate + 10-Formyltetrahydrofolate → ADP + Phosphate + H+ + 10-Formyl-THF-L-glutamate in the cytosol. 10-Formyltetrahydrofolate:L-glutamate ligase (ADP-forming) (EC 6.3.2.12, 6.3.2.17), no gene assigned.
- ATP + L-Glutamate + 10-Formyl-THF-L-glutamate → ADP + Phosphate + H+ + 10-Formyl-THF-polyglutamate in the cytosol. 10-Formyltetrahydrofolyl L-glutamate:L-glutamate gamma-ligase (EC 6.3.2.17), no gene assigned.
- 2-Oxoglutarate + L-Glutamine + coenzyme ferredoxin 420-2 (reduced) ⇌ 2 L-Glutamate + coenzyme ferredoxin 420-2 (oxidized) in the cytosol. glutamate synthase (F420), no gene assigned.
- NADPH + H+ + Isopentenyldiphosphate + coenzyme ferredoxin 420-2 (oxidized) ⇌ NADP + DMAPP + coenzyme ferredoxin 420-2 (reduced) in the cytosol. isopentenyl diphosphate isomerase (type3), no gene assigned.
- NADPH + CO2 + 2-Oxoglutarate → NADP + 2 H+ + Oxalosuccinate in the cytosol. Oxalosuccinate:NADP+ oxidoreductase (decarboxylating) (EC 1.1.1.42), no gene assigned.
- NADH + 2-Oxoglutarate + H+ → NAD + 2-Hydroxyglutarate in the cytosol. rxn11732 (EC 1.1.1.95), no gene assigned.
- CoA + 2-Oxobutyrate + Oxidizedferredoxin ⇌ CO2 + H+ + Propionyl-CoA + Reducedferredoxin in the cytosol. 2-oxobutanoate:ferredoxin 2-oxidoreductase (CoA-propionylating) (EC 1.2.7.1, 1.2.7.2), no gene assigned.
- CO2 + H+ + S-2-(Indol-3-yl)acetyl-CoA + Reducedferredoxin → CoA + Indolepyruvate + Oxidizedferredoxin in the cytosol. 3-(indol-3-yl)pyruvate:ferredoxin oxidoreductase (EC 1.2.7.8), no gene assigned.
- CoA + Pyruvate + FMN + H+ → CO2 + Acetyl-CoA + FMNH2 in the cytosol. PDH2 (EC 1.2.7.1), no gene assigned.
- 5-10-Methylenetetrahydrofolate + dUMP + FMNH2 ⇌ FMN + Tetrahydrofolate + dTMP in the cytosol. TMDSf (EC 2.1.1.45), no gene assigned.
- H2O + Pyruvate + Glyceraldehyde3-phosphate → Phosphate + CO2 + 1-Deoxy-D-xylulose in the cytosol. Hypothetical enzyme, no gene assigned.
- L-Tyrosine + L-Cysteine + 1-Deoxy-D-xylulose → H2O + CO2 + NH3 + Pyruvate + 2 H+ + 4-Methyl-5--2-hydroxyethyl-thiazole + 4-Hydroxy-benzylalcohol in the cytosol. thiazole synthesis from xylulose, no gene assigned.
- Pyruvate + TTP ⇌ Phosphoenolpyruvate + dTDP in the cytosol. rxn90005 (EC 2.7.1.40), no gene assigned.
- 2-Oxobutyrate + 2-Hydroxyethyl-ThPP → TPP + 2-Aceto-2-hydroxybutanoate in the cytosol. (S)-2-Aceto-2-hydroxybutanoate pyruvate-lyase (carboxylating) (EC 2.2.1.6), no gene assigned.
- TPP + D-Xylulose5-phosphate ⇌ Glyceraldehyde3-phosphate + 2-(1,2-Dihydroxyethyl)-TPP in the cytosol. D-xylulose-5-phosphate:thiamin diphosphate (EC 2.2.1.1, 2.2.1.3), no gene assigned.
- TPP + Sedoheptulose7-phosphate ⇌ ribose-5-phosphate + 2-(1,2-Dihydroxyethyl)-TPP in the cytosol. D-Sedoheptulose-7-phosphate:thiamin diphosphate (EC 2.2.1.1), no gene assigned.
- NAD + (S,S)-2,3-Butanediol ⇌ NADH + H+ + (S)-Acetoin in the cytosol. (S,S)-Butane-2,3-diol:NAD+ oxidoreductase (EC 1.1.1.76), no gene assigned.
- 3-Phospho-D-erythronate ⇌ H2O + Phosphoenol-4-deoxy-3-tetrulosonate in the cytosol. 3-Phospho-D-erythronate hydro-lyase (EC 4.2.1.11), no gene assigned.
- NADP + Phosphate + L-Glutamate1-semialdehyde ⇌ NADPH + L-Glutamyl 1-phosphate in the cytosol. (S)-4-Amino-5-oxopentanoate:NADP+ 5-oxidoreductase (EC 1.2.1.41), no gene assigned.
- H2O + 1-Alkenylglycerophosphocholine → H+ + Glycerophosphocholine + Alkenate in the cytosol. 1-(1-Alkenyl)-sn-glycero-3-phosphocholine acylhydrolase (EC 3.1.1.5), no gene assigned.
- H2O + ATP + Selenomethionine ⇌ Phosphate + PPi + Se-Adenosylselenomethionine in the cytosol. ATP:L-methione S-adenosyltransferase (EC 2.5.1.6), no gene assigned.
- NAD + 5beta-Cholestane-3alpha,7alpha,26-triol ⇌ NADH + H+ + 3alpha,7alpha-Dihydroxy-5beta-cholestan-26-al in the cytosol. rxn03282 (EC 1.1.1.1), no gene assigned.
- H2O + NAD + 3alpha,7alpha-Dihydroxy-5beta-cholestan-26-al → NADH + 2 H+ + 3alpha,7alpha-Dihydroxy-5beta-cholestanate in the cytosol. 3alpha,7alpha-Dihydroxy-5beta-cholestan-26-al:NAD+ oxidoreductase (EC 1.2.1.3), no gene assigned.
- ATP + NH3 + Undecaprenyl-diphospho-N-acetylmuramoyl-(N-acetylglucosamine)-L-alanyl-D-glutamyl-L-lysyl-D-alanyl-D-alanine → ADP + Phosphate + H+ + Undecaprenyl-diphospho-N-acetylmuramoyl-(N-acetylglucosamine)-L-alanyl-D-glutaminyl-L-lysyl-D-alanyl-D-alanine in the cytosol. Undecaprenyl-diphospho-N-acetylmuramoyl-(N-acetylglucosamine)- (EC 6.3.1.2), no gene assigned.
- Undecaprenyl-diphospho-N-acetylmuramoyl-(N-acetylglucosamine)-L-alanyl-D-glutaminyl-L-lysyl-D-alanyl-D-alanine + 5 Glycyl-tRNA(Gly) → 5 H+ + Undecaprenyl-diphospho-N-acetylmuramoyl-(N-acetylglucosamine)-L- alanyl-D-glutaminyl-L-lysyl-(glycyl)5-D-alanyl-D-alanine + 5 tRNA(Gly) in the cytosol. L-Alanyl-tRNA:UDP-N-acetylmuramoyl-L-alanyl-D-glutamyl-L-lysyl-D- (EC 2.3.2.10), no gene assigned.
- 4 H+ + Undecaprenyl-diphospho-N-acetylmuramoyl-(N-acetylglucosamine)-L- alanyl-D-isoglutaminyl-L-lysyl-(glycyl)5-D-alanyl-D-alanine + 5 tRNA(Gly) → Undecaprenyl-diphospho-N-acetylmuramoyl-(N-acetylglucosamine)-L-alanyl-D-isoglutaminyl-L-lysyl-D-alanyl-D-alanine + 5 Glycyl-tRNA(Gly) in the cytosol. L-Alanyl-tRNA:UDP-N-acetylmuramoyl-L-alanyl-D-glutamyl-L-lysyl-D- (EC 2.3.2.10), no gene assigned.
- Undecaprenyl-diphospho-N-acetylmuramoyl-(N-acetylglucosamine)-L-alanyl-D-glutaminyl-meso-2,6-diaminopimeloyl-D-alanyl-D-alanine + 5 Glycyl-tRNA(Gly) → 5 H+ + Undecaprenyl-diphospho-N-acetylmuramoyl-(N-acetylglucosamine)-L- alanyl-D-glutaminyl-meso-2,6-diaminopimeloyl-(glycyl)5-D-alanyl-D- alanine + 5 tRNA(Gly) in the cytosol. L-Alanyl-tRNA:UDP-N-acetylmuramoyl-L-alanyl-D-glutamyl-L-lysyl-D- (EC 2.3.2.10), no gene assigned.
- ATP + NH3 + Undecaprenyl-diphospho-N-acetylmuramoyl--N-acetylglucosamine-L-ala-D-glu-meso-2-6-diaminopimeloyl-D-ala-D-ala → ADP + Phosphate + H+ + Undecaprenyl-diphospho-N-acetylmuramoyl-(N-acetylglucosamine)-L-alanyl-D-glutaminyl-meso-2,6-diaminopimeloyl-D-alanyl-D-alanine in the cytosol. Undecaprenyl-diphospho-N-acetylmuramoyl-(N-acetylglucosamine)- (EC 6.3.1.2), no gene assigned.
- trans-3-Chloro-2-propene-1-ol → 2 H+ + 3-Chloroallyl aldehyde in the cytosol. rxn03548 (EC 1.1.1.1), no gene assigned.
- H2O + 3-Chloroallyl aldehyde → 3 H+ + cis-3-Chloroacrylic acid in the cytosol. ADPglucose:sn-glycerol-3-phosphate 2-beta-D-glucosyltransferase (EC 1.2.1.3), no gene assigned.
- cis-3-Chloro-2-propene-1-ol → 2 H+ + 3-Chloroallyl aldehyde in the cytosol. rxn03549 (EC 1.1.1.1), no gene assigned.
- NADH + H+ + L-Sorbose → NAD + L-Iditol in the cytosol. L-iditol:NAD+ 2-oxidoreductase (EC 1.1.1.14), no gene assigned.
- Isopentenyldiphosphate + all trans Decaprenyl diphosphate → PPi + Bactoprenyl diphosphate in the cytosol. di-trans,poly-cis-decaprenyl-diphosphate:isopentenyl-diphosphate (EC 2.5.1.31), no gene assigned.
- Undecaprenyl-diphospho-N-acetylmuramoyl--N-acetylglucosamine-L-ala-D-glu-meso-2-6-diaminopimeloyl-D-ala-D-ala + two linked disacharide pentapeptide murein units (uncrosslinked, middle of chain) ⇌ Bactoprenyl diphosphate + three linked disacharide pentapeptide murein units (uncrosslinked, middle of chain) in the cytosol. murein polymerizing transglycosylase 2 (three linked units), no gene assigned.
- three linked disacharide pentapeptide murein units (uncrosslinked, middle of chain) ⇌ 2 D-Alanine + three disacharide linked murein units (pentapeptide crosslinked tetrapeptide (A2pm->D-ala) tetrapeptide corsslinked tetrapeptide (A2pm->D-ala)) (middle of chain) in the cytosol. murein crosslinking transpeptidase 1A:(A2pm->D-ala) (periplasm), no gene assigned.
- H2O + two disacharide linked murein units, pentapeptide crosslinked tetrapeptide (A2pm->D-ala) (middle of chain) ⇌ D-Alanine + two disacharide linked murein units, tetrapeptide corsslinked tetrapeptide (A2pm->D-ala) (middle of chain) in the cytosol. murein D,D-carboxypeptidase (murein5px4p) (periplasm) (EC 3.4.16.4), no gene assigned.
- H2O + three disacharide linked murein units (pentapeptide crosslinked tetrapeptide (A2pm->D-ala) tetrapeptide corsslinked tetrapeptide (A2pm->D-ala)) (middle of chain) ⇌ D-Alanine + three disacharide linked murein units (tetrapeptide crosslinked tetrapeptide (A2pm->D-ala) & tetrapeptide corsslinked tetrapeptide (A2pm->D-ala)) (middle of chain) in the cytosol. murein D,D-carboxypeptidase (murein5px4px4p) (periplasm) (EC 3.4.16.4), no gene assigned.
- H2O + two linked disacharide pentapeptide murein units (uncrosslinked, middle of chain) ⇌ D-Alanine + two linked disacharide pentapeptide and tetrapeptide murein units (uncrosslinked, middle of chain) in the cytosol. murein D,D-carboxypeptidase (murein5p5p) (periplasm) (EC 3.4.16.4), no gene assigned.
- H2O + two linked disacharide pentapeptide and tetrapeptide murein units (uncrosslinked, middle of chain) ⇌ D-Alanine + two linked disacharide tetrapeptide murein units (uncrosslinked, middle of chain) in the cytosol. murein D,D-carboxypeptidase (murein5p4p) (periplasm) (EC 3.4.16.4), no gene assigned.
- H2O + two linked disacharide pentapeptide and tripeptide murein units (uncrosslinked, middle of chain) ⇌ D-Alanine + two linked disacharide tetrapeptide and tripeptide murein units (uncrosslinked, middle of chain) in the cytosol. murein D,D-carboxypeptidase (murein5p3p) (periplasm) (EC 3.4.16.4), no gene assigned.
- 45 ATP + 45 D-Alanine + Prenol-45n teichoic acid → 45 PPi + 45 AMP + Prenol-45n teichoic acid-alanine substituted in the cytosol. D-alanine-poly(phosphoribitol) ligase (EC 6.1.1.13), no gene assigned.
- Prenol-45n teichoic acid-alanine substituted + Peptidoglycan polymer (n-1 subunits) → Undecaprenylphosphate + glycerol teichoic acid (n=45), linked, D-ala substituted in the cytosol. Teichoic acid (D-alanine substituted) export (EC 3.6.3.40), no gene assigned.
- Undecaprenylphosphate + UDP-N-acetylmuramoyl-L-alanyl-D-glutamyl-L-lysyl-D-alanyl-D-alanine ⇌ UMP + N-acetylmuramoyl-L-alanyl-D-glutamyl-L-lysyl-D-alanyl-D-alanine-diphosphoundecaprenol in the cytosol. UDPMurAc(oyl-L-Ala-D-gamma-Glu-L-Lys-D-Ala-D-Ala):undecaprenyl- (EC 2.7.8.13), no gene assigned.
- H2O + two disacharide linked murein units, tripeptide crosslinked tetrapeptide (A2pm->D-ala) (middle of chain) ⇌ two linked disacharide tetrapeptide and tripeptide murein units (uncrosslinked, middle of chain) in the cytosol. murein D,D-endopeptidase (murein3px4p) (periplasm), no gene assigned.
- H2O + two disacharide linked murein units, pentapeptide crosslinked tetrapeptide (A2pm->D-ala) (middle of chain) ⇌ two linked disacharide pentapeptide and tetrapeptide murein units (uncrosslinked, middle of chain) in the cytosol. murein D,D-endopeptidase (murein5px4p) (periplasm), no gene assigned.
- ATP + CoA + H+ + fa1 → PPi + AMP + fa1coa in the cytosol. FACOAL140(ISO) (EC 6.2.1.3), no gene assigned.
- Glycerol-3-phosphate + 0.1 Palmitoyl-CoA + 0.03 strcoa + 0.03 Myristoyl-CoA + 0.07 fa11coa + 0.17 fa12coa + 0.01 fa1coa + 0.2 fa3coa + 0.34 fa4coa + 0.05 fa6coa ⇌ CoA + 0.01 1ag3p_BS in the cytosol. G3POA_BS (EC 2.3.1.15), no gene assigned.
- Glycerol-3-phosphate + 0.1 Palmitoyl-CoA + 0.03 strcoa + 0.03 Myristoyl-CoA + 0.07 Iso-C17:0 CoA + 0.17 Anteiso-C17:0 CoA + 0.01 Iso-C14:0 CoA + 0.2 Iso-C15:0 CoA + 0.34 Anteiso-C15:0 CoA + 0.05 Iso-C16:0 CoA ⇌ CoA + 0.01 1ag3p_BS in the cytosol. glycerol-3-phosphate O-acyltransferase (EC 2.3.1.15), no gene assigned.
- Glycerol-3-phosphate + fa1coa → CoA + 1-isotetradecanoyl-sn-glycerol 3-phosphate in the cytosol. isotetradecanoyl-glycerol-3-phosphate O-acyltransferase (EC 2.3.1.15), no gene assigned.
- fa1coa + 1-isotetradecanoyl-sn-glycerol 3-phosphate → CoA + 1,2-diisotetradecanoyl-sn-glycerol 3-phosphate in the cytosol. isotetradecanoyl-1-acylglycerol-3-phosphate O-acyltransferase (EC 2.3.1.51), no gene assigned.
- CTP + 1,2-diisotetradecanoyl-sn-glycerol 3-phosphate ⇌ PPi + CDP-1,2-diisotetradecanoylglycerol in the cytosol. isotetradecanoyl-phosphatidate cytidylyltransferase (EC 2.7.7.41), no gene assigned.
- Glycerol-3-phosphate + CDP-1,2-diisotetradecanoylglycerol → CMP + Diisotetradecanoylphosphatidylglycerophosphate in the cytosol. isotetradecanoyl-CDPdiacylglycerol:sn-glycerol-3-phosphate 3-phosphatidyltransferase (EC 2.7.8.5), no gene assigned.
- ATP + CoA + H+ + fa4 → PPi + AMP + fa4coa in the cytosol. FACOAL150(anteiso) (EC 6.2.1.3), no gene assigned.
- Glycerol-3-phosphate + fa4coa → CoA + 1-anteisopentadecanoyl-sn-glycerol 3-phosphate in the cytosol. anteisopentadecanoyl-glycerol-3-phosphate O-acyltransferase (EC 2.3.1.15), no gene assigned.
- fa4coa + 1-anteisopentadecanoyl-sn-glycerol 3-phosphate → CoA + 1,2-dianteisopentadecanoyl-sn-glycerol 3-phosphate in the cytosol. anteisopentadecanoyl-1-acylglycerol-3-phosphate O-acyltransferase (EC 2.3.1.51), no gene assigned.
- CTP + 1,2-dianteisopentadecanoyl-sn-glycerol 3-phosphate ⇌ PPi + CDP-1,2-dianteisopentadecanoylglycerol in the cytosol. anteisopentadecanoyl-phosphatidate cytidylyltransferase (EC 2.7.7.41), no gene assigned.
- Glycerol-3-phosphate + CDP-1,2-dianteisopentadecanoylglycerol → CMP + Dianteisopentadecanoylphosphatidylglycerophosphate in the cytosol. anteisopentadecanoyl-CDPdiacylglycerol:sn-glycerol-3-phosphate 3-phosphatidyltransferase (EC 2.7.8.5), no gene assigned.
- ATP + CoA + H+ + fa3 → PPi + AMP + fa3coa in the cytosol. FACOAL150(ISO) (EC 6.2.1.3), no gene assigned.
- Glycerol-3-phosphate + fa3coa → CoA + 1-isopentadecanoyl-sn-glycerol 3-phosphate in the cytosol. isopentadecanoyl-glycerol-3-phosphate O-acyltransferase (EC 2.3.1.15), no gene assigned.
- fa3coa + 1-isopentadecanoyl-sn-glycerol 3-phosphate → CoA + 1,2-diisopentadecanoyl-sn-glycerol 3-phosphate in the cytosol. isopentadecanoyl-1-acylglycerol-3-phosphate O-acyltransferase (EC 2.3.1.51), no gene assigned.
- CTP + 1,2-diisopentadecanoyl-sn-glycerol 3-phosphate ⇌ PPi + CDP-1,2-diisopentadecanoylglycerol in the cytosol. isopentadecanoyl-phosphatidate cytidylyltransferase (EC 2.7.7.41), no gene assigned.
- Glycerol-3-phosphate + CDP-1,2-diisopentadecanoylglycerol → CMP + Diisopentadecanoylphosphatidylglycerophosphate in the cytosol. isopentadecanoyl-CDPdiacylglycerol:sn-glycerol-3-phosphate 3-phosphatidyltransferase (EC 2.7.8.5), no gene assigned.
- ATP + CoA + H+ + fa6 → PPi + AMP + fa6coa in the cytosol. FACOAL160(ISO) (EC 6.2.1.3), no gene assigned.
- Glycerol-3-phosphate + fa6coa → CoA + 1-isohexadecanoyl-sn-glycerol 3-phosphate in the cytosol. isohexadecanoyl-glycerol-3-phosphate O-acyltransferase (EC 2.3.1.15), no gene assigned.
- fa6coa + 1-isohexadecanoyl-sn-glycerol 3-phosphate → CoA + 1,2-diisohexadecanoyl-sn-glycerol 3-phosphate in the cytosol. isohexadecanoyl-1-acylglycerol-3-phosphate O-acyltransferase (EC 2.3.1.51), no gene assigned.
- CTP + 1,2-diisohexadecanoyl-sn-glycerol 3-phosphate ⇌ PPi + CDP-1,2-diisohexadecanoylglycerol in the cytosol. isohexadecanoyl-phosphatidate cytidylyltransferase (EC 2.7.7.41), no gene assigned.
- Glycerol-3-phosphate + CDP-1,2-diisohexadecanoylglycerol → CMP + Diisohexadecanoylphosphatidylglycerophosphate in the cytosol. isohexadecanoyl-CDPdiacylglycerol:sn-glycerol-3-phosphate 3-phosphatidyltransferase (EC 2.7.8.5), no gene assigned.
- ATP + CoA + H+ + fa12 → PPi + AMP + fa12coa in the cytosol. FACOAL170(anteiso) (EC 6.2.1.3), no gene assigned.
- Glycerol-3-phosphate + fa12coa → CoA + 1-anteisoheptadecanoyl-sn-glycerol 3-phosphate in the cytosol. anteisoheptadecanoyl-glycerol-3-phosphate O-acyltransferase (EC 2.3.1.15), no gene assigned.
- fa12coa + 1-anteisoheptadecanoyl-sn-glycerol 3-phosphate → CoA + 1,2-dianteisoheptadecanoyl-sn-glycerol 3-phosphate in the cytosol. anteisoheptadecanoyl-1-acylglycerol-3-phosphate O-acyltransferase (EC 2.3.1.51), no gene assigned.
- CTP + 1,2-dianteisoheptadecanoyl-sn-glycerol 3-phosphate ⇌ PPi + CDP-1,2-dianteisoheptadecanoylglycerol in the cytosol. anteisoheptadecanoyl-phosphatidate cytidylyltransferase (EC 2.7.7.41), no gene assigned.
- Glycerol-3-phosphate + CDP-1,2-dianteisoheptadecanoylglycerol → CMP + Dianteisoheptadecanoylphosphatidylglycerophosphate in the cytosol. anteisoheptadecanoyl-CDPdiacylglycerol:sn-glycerol-3-phosphate 3-phosphatidyltransferase (EC 2.7.8.5), no gene assigned.
- ATP + CoA + H+ + fa11 → PPi + AMP + fa11coa in the cytosol. FACOAL170(ISO) (EC 6.2.1.3), no gene assigned.
- Glycerol-3-phosphate + fa11coa → CoA + 1-isoheptadecanoyl-sn-glycerol 3-phosphate in the cytosol. isoheptadecanoyl-glycerol-3-phosphate O-acyltransferase (EC 2.3.1.15), no gene assigned.
- fa11coa + 1-isoheptadecanoyl-sn-glycerol 3-phosphate → CoA + 1,2-diisoheptadecanoyl-sn-glycerol 3-phosphate in the cytosol. isoheptadecanoyl-1-acylglycerol-3-phosphate O-acyltransferase (EC 2.3.1.51), no gene assigned.
- CTP + 1,2-diisoheptadecanoyl-sn-glycerol 3-phosphate ⇌ PPi + CDP-1,2-diisoheptadecanoylglycerol in the cytosol. isoheptadecanoyl-phosphatidate cytidylyltransferase (EC 2.7.7.41), no gene assigned.
- Glycerol-3-phosphate + CDP-1,2-diisoheptadecanoylglycerol → CMP + Diisoheptadecanoylphosphatidylglycerophosphate in the cytosol. isoheptadecanoyl-CDPdiacylglycerol:sn-glycerol-3-phosphate 3-phosphatidyltransferase (EC 2.7.8.5), no gene assigned.
- CoA + Myristoyl-ACP ⇌ Myristoyl-CoA + ACP in the cytosol. tetradecanoyl-ACP:[acyl-carrier-protein] transferase (EC 2.3.1.1), no gene assigned.
- Glycerol-3-phosphate + Myristoyl-CoA → CoA + 1-tetradecanoyl-sn-glycerol 3-phosphate in the cytosol. myristoyl-glycerol-3-phosphate O-acyltransferase (EC 2.3.1.15), no gene assigned.
- Myristoyl-ACP + 1-tetradecanoyl-sn-glycerol 3-phosphate → ACP + 1,2-ditetradecanoyl-sn-glycerol 3-phosphate in the cytosol. 1-tetradecanoyl-sn-glycerol 3-phosphate O-acyltransferase (n-C14:0) (EC 2.3.1.51), no gene assigned.
- Tetradecenoyl-ACP + 1-tetradec-7-enoyl-sn-glycerol 3-phosphate ⇌ ACP + 1,2-ditetradec-7-enoyl-sn-glycerol 3-phosphate in the cytosol. 1-tetradec-7-enoyl-sn-glycerol 3-phosphate O-acyltransferase (n-C14:1) (EC 2.3.1.51), no gene assigned.
- Octadecenoyl-ACP + 1-octadec-11-enoyl-sn-glycerol 3-phosphate ⇌ ACP + 1,2-dioctadec-11-enoyl-sn-glycerol 3-phosphate in the cytosol. 1-octadec-7-enoyl-sn-glycerol 3-phosphate O-acyltransferase (n-C18:1) (EC 2.3.1.51), no gene assigned.
- Glycerol-3-phosphate + Tetradecenoyl-ACP ⇌ ACP + 1-tetradec-7-enoyl-sn-glycerol 3-phosphate in the cytosol. glycerol-3-phosphate acyltransferase (C14:1) (EC 2.3.1.15), no gene assigned.
- Glycerol-3-phosphate + Octadecenoyl-ACP ⇌ ACP + 1-octadec-11-enoyl-sn-glycerol 3-phosphate in the cytosol. glycerol-3-phosphate acyltransferase (C18:1) (EC 2.3.1.15), no gene assigned.
- H2O + 1-octadec-11-enoyl-sn-glycerol 3-phosphate → H+ + Glycerol-3-phosphate + octadecenoate in the cytosol. Lysophospholipase L1 (2-acylglycerophosphotidate, n-C18:1) (periplasm) (EC 3.1.1.5), no gene assigned.
- Glycerol-3-phosphate + Dodecanoyl-ACP → ACP + 1-dodecanoyl-sn-glycerol 3-phosphate in the cytosol. glycerol-3-phosphate acyltransferase (C12:0) (EC 2.3.1.15), no gene assigned.
- Dodecanoyl-ACP + 1-dodecanoyl-sn-glycerol 3-phosphate → ACP + 1,2-didodecanoyl-sn-glycerol 3-phosphate in the cytosol. 1-tetradecanoyl-sn-glycerol 3-phosphate O-acyltransferase (n-C12:0) (EC 2.3.1.51), no gene assigned.
- CTP + 1,2-didodecanoyl-sn-glycerol 3-phosphate ⇌ PPi + CDP-1,2-didodecanoylglycerol in the cytosol. CDP-diacylglycerol synthetase (n-C12:0) (EC 2.7.7.41), no gene assigned.
- Glycerol-3-phosphate + CDP-1,2-didodecanoylglycerol ⇌ CMP + Phosphatidylglycerophosphate didodecanoyl in the cytosol. Phosphatidylglycerol synthase (n-C12:0) (EC 2.7.8.5), no gene assigned.
- H2O + 1-dodecanoyl-sn-glycerol 3-phosphate → H+ + Glycerol-3-phosphate + ddca in the cytosol. Lysophospholipase L1 (2-acylglycerophosphotidate, n-C12:0) (periplasm) (EC 3.1.1.5), no gene assigned.
- Glycerol-3-phosphate + Myristoyl-ACP → ACP + 1-tetradecanoyl-sn-glycerol 3-phosphate in the cytosol. glycerol-3-phosphate acyltransferase (C14:0) (EC 2.3.1.15), no gene assigned.
- H2O + 1-tetradecanoyl-sn-glycerol 3-phosphate → H+ + Glycerol-3-phosphate + Myristic acid in the cytosol. Lysophospholipase L1 (2-acylglycerophosphotidate, n-C14:0) (periplasm) (EC 3.1.1.5), no gene assigned.
- Glycerol-3-phosphate + Palmitoyl-ACP → ACP + 1-hexadecanoyl-sn-glycerol 3-phosphate in the cytosol. glycerol-3-phosphate acyltransferase (C16:0) (EC 2.3.1.15), no gene assigned.
- Palmitoyl-ACP + 1-hexadecanoyl-sn-glycerol 3-phosphate → ACP + 1,2-dihexadecanoyl-sn-glycerol 3-phosphate in the cytosol. 1-hexadecanoyl-sn-glycerol 3-phosphate O-acyltransferase (n-C16:0) (EC 2.3.1.51), no gene assigned.
- CTP + 1,2-dihexadecanoyl-sn-glycerol 3-phosphate ⇌ PPi + CDP-1,2-dihexadecanoylglycerol in the cytosol. CDP-diacylglycerol synthetase (n-C16:0) (EC 2.7.7.41), no gene assigned.
- Glycerol-3-phosphate + CDP-1,2-dihexadecanoylglycerol → CMP + Phosphatidylglycerophosphate dihexadecanoyl in the cytosol. Phosphatidylglycerol synthase (n-C16:0) (EC 2.7.8.5), no gene assigned.
- H2O + 1-hexadecanoyl-sn-glycerol 3-phosphate → H+ + Glycerol-3-phosphate + Palmitate in the cytosol. Lysophospholipase L1 (2-acylglycerophosphotidate, n-C16:0) (periplasm) (EC 3.1.1.5), no gene assigned.
- Glycerol-3-phosphate + Hexadecenoyl-ACP → ACP + 1-hexadec-9-enoyl-sn-glycerol 3-phosphate in the cytosol. glycerol-3-phosphate acyltransferase (C16:1) (EC 2.3.1.15), no gene assigned.
- Hexadecenoyl-ACP + 1-hexadec-9-enoyl-sn-glycerol 3-phosphate → ACP + 1,2-dihexadec-9-enoyl-sn-glycerol 3-phosphate in the cytosol. 1-hexadec-7-enoyl-sn-glycerol 3-phosphate O-acyltransferase (n-C16:1) (EC 2.3.1.51), no gene assigned.
- CTP + 1,2-dihexadec-9-enoyl-sn-glycerol 3-phosphate ⇌ PPi + CDP-1,2-dihexadec-9-enoylglycerol in the cytosol. CDP-diacylglycerol synthetase (n-C16:1) (EC 2.7.7.41), no gene assigned.
- Glycerol-3-phosphate + CDP-1,2-dihexadec-9-enoylglycerol ⇌ CMP + Phosphatidylglycerophosphate dihexadec-9-enoyl in the cytosol. Phosphatidylglycerol synthase (n-C16:1) (EC 2.7.8.5), no gene assigned.
- H2O + 1-hexadec-9-enoyl-sn-glycerol 3-phosphate → H+ + Glycerol-3-phosphate + hexadecenoate in the cytosol. Lysophospholipase L1 (2-acylglycerophosphotidate, n-C16:1) (periplasm) (EC 3.1.1.5), no gene assigned.
- Glycerol-3-phosphate + Octadecanoyl-ACP → ACP + 1-octadecanoyl-sn-glycerol 3-phosphate in the cytosol. glycerol-3-phosphate acyltransferase (C18:0) (EC 2.3.1.15), no gene assigned.
- Octadecanoyl-ACP + 1-octadecanoyl-sn-glycerol 3-phosphate → ACP + 1,2-dioctadecanoyl-sn-glycerol 3-phosphate in the cytosol. 1-octadecanoyl-sn-glycerol 3-phosphate O-acyltransferase (n-C18:0) (EC 2.3.1.51), no gene assigned.
- CTP + 1,2-dioctadecanoyl-sn-glycerol 3-phosphate ⇌ PPi + CDP-1,2-dioctadecanoylglycerol in the cytosol. CDP-diacylglycerol synthetase (n-C18:0) (EC 2.7.7.41), no gene assigned.
- Glycerol-3-phosphate + CDP-1,2-dioctadecanoylglycerol ⇌ CMP + Phosphatidylglycerophosphate dioctadecanoyl in the cytosol. Phosphatidylglycerol synthase (n-C18:0) (EC 2.7.8.5), no gene assigned.
- H2O + 1-octadecanoyl-sn-glycerol 3-phosphate → H+ + Glycerol-3-phosphate + ocdca in the cytosol. Lysophospholipase L1 (2-acylglycerophosphotidate, n-C18:0) (periplasm) (EC 3.1.1.5), no gene assigned.
- Glycerol-3-phosphate + CDP-1,2-ditetradecanoylglycerol ⇌ CMP + Phosphatidylglycerophosphate ditetradecanoyl in the cytosol. Phosphatidylglycerol synthase (n-C14:0) (EC 2.7.8.5), no gene assigned.
- Glycerol-3-phosphate + CDP-1,2-ditetradec-7-enoylglycerol ⇌ CMP + Phosphatidylglycerophosphate ditetradec-7-enoyl in the cytosol. Phosphatidylglycerol synthase (n-C14:1) (EC 2.7.8.5), no gene assigned.
- Glycerol-3-phosphate + CDP-1,2-dioctadec-11-enoylglycerol ⇌ CMP + Phosphatidylglycerophosphate dioctadec-11-enoyl in the cytosol. Phosphatidylglycerol synthase (n-C18:1) (EC 2.7.8.5), no gene assigned.
- Glycerol-3-phosphate + Palmitoyl-CoA → CoA + 1-hexadecanoyl-sn-glycerol 3-phosphate in the cytosol. palmitoyl-glycerol-3-phosphate O-acyltransferase (EC 2.3.1.15), no gene assigned.
- Palmitoyl-CoA + 1-hexadecanoyl-sn-glycerol 3-phosphate → CoA + 1,2-dihexadecanoyl-sn-glycerol 3-phosphate in the cytosol. palmitoyl-1-acylglycerol-3-phosphate O-acyltransferase (EC 2.3.1.51), no gene assigned.
- ATP + CoA + H+ + ocdca → PPi + AMP + strcoa in the cytosol. fatty-acid-CoA ligase (octadecanoate transport via vectoral Co-A coupling) (EC 6.2.1.3), no gene assigned.
- strcoa + 1-octadecanoyl-sn-glycerol 3-phosphate → CoA + 1,2-dioctadecanoyl-sn-glycerol 3-phosphate in the cytosol. stearoyl-1-acylglycerol-3-phosphate O-acyltransferase (EC 2.3.1.51), no gene assigned.